Cardiolipin Biosynthesis CL(18:4(6Z,9Z,12Z,15Z)/18:0/22:5(7Z,10Z,13Z,16Z,19Z)/20:2(11Z,14Z)) (SMP0297702)

Organism: Mus musculus
Category: Metabolite Pathway / Metabolic

Description
Cardiolipin (CL) is an important component of the inner mitochondrial membrane where it constitutes about 20% of the total lipid composition. It is essential for the optimal function of numerous enzymes that are involved in mitochondrial energy metabolism (Wikipedia). Cardiolipin biosynthesis occurs mainly in the mitochondria, but there also exists an alternative synthesis route for CDP-diacylglycerol that takes place in the endoplasmic reticulum. This second route may supplement this pathway. All membrane-localized enzymes are coloured dark green in the image. First, dihydroxyacetone phosphate (or glycerone phosphate) from glycolysis is used by the cytosolic enzyme glycerol-3-phosphate dehydrogenase [NAD(+)] to synthesize sn-glycerol 3-phosphate. Second, the mitochondrial outer membrane enzyme glycerol-3-phosphate acyltransferase esterifies an acyl-group to the sn-1 position of sn-glycerol 3-phosphate to form 1-acyl-sn-glycerol 3-phosphate (lysophosphatidic acid or LPA). Third, the enzyme 1-acyl-sn-glycerol-3-phosphate acyltransferase converts LPA into phosphatidic acid (PA or 1,2-diacyl-sn-glycerol 3-phosphate) by esterifying an acyl-group to the sn-2 position of the glycerol backbone. PA is then transferred to the inner mitochondrial membrane to continue cardiolipin synthesis. Fourth, magnesium-dependent phosphatidate cytidylyltransferase catalyzes the conversion of PA into CDP-diacylglycerol. Fifth, CDP-diacylglycerol--glycerol-3-phosphate 3-phosphatidyltransferase synthesizes phosphatidylglycerophosphate (PGP). Sixth, phosphatidylglycerophosphatase and protein-tyrosine phosphatase dephosphorylates PGP to form phosphatidylglycerol (PG). Last, cardiolipin synthase catalyzes the synthesis of cardiolipin by transferring a phosphatidyl group from a second CDP-diacylglycerol to PG. It requires a divalent metal cation cofactor.

References
PMID 3027100, PMID 3755721, PMID 3015943, PMID 1721057, PMID 16682971, PMID 16141072